Taurine and hypotaurine metabolism - Pseudomonas sp. DTU12.3
KEGG pathway psdu00430
Organism: Pseudomonas sp. DTU12.3 (Prokaryotes > Bacteria > other Gammaproteobacteria > Pseudomonas)
The steps and any description are KEGG's general ones. This genome's genes are matched to them by orthology.
Only part of this genome's gene assignments is listed here.
Class: Metabolism > Metabolism of other amino acids

Reactions
  Taurine => 5-L-Glutamyl-taurine. (5-L-Glutamyl)-peptide + Taurine <=> Peptide + 5-L-Glutamyl-taurine (R01687, EC 2.3.2.2). Catalysed by gamma-glutamyltranspeptidase / glutathione hydrolase: ggt (C2E19_18375), ggt (C2E19_24940).
